AGORA2 Escherichia coli 2770900: Folate metabolism
Organism: Escherichia coli 2770900
29 reactions and 34 genes.

1. 4-amino-4-deoxychorismate synthase (ADCS), EC 2.6.1.85
   chorismate + L-glutamine → 4-amino-4-deoxychorismate + L-glutamate  (cytosol)
   Genes: 1116014.3.1971_22.peg or 1116014.3.3633_21.peg
   MetaNetX MNXR30623

2. 4-aminobenzoate synthase (ADCL), EC 4.1.3.38
   4-amino-4-deoxychorismate → 4-Aminobenzoate + H+ + Pyruvate  (cytosol)
   Genes: 1116014.3.1141.peg
   MetaNetX MNXR467

3. dihydropteroate synthase (DHPS), EC 2.5.1.15
   2-Amino-4-hydroxy-6-hydroxymethyl-7,8-dihydropteridine + 4-Aminobenzoate → Dihydropteroate + H2O  (cytosol)
   Genes: (WP_001726466.1 or EC2770900_RS17850) or WP_000445231.1
   MetaNetX MNXR1587

4. dihydrofolate synthase (DHFS), EC 6.3.2.12
   ATP + Dihydropteroate + L-glutamate → ADP + 7,8-Dihydrofolate + H+ + phosphate  (cytosol)
   Genes: 1116014.3.2473_11_19.peg
   MetaNetX MNXR32670

5. dihydrofolate reductase (DHFOR2), EC 1.5.1.3
   7,8-Dihydrofolate + NADP+ ⇌ Folate + NADPH  (cytosol)
   Genes: EC2770900_RS08960 or (WP_000624375.1 or EC2770900_RS00225)
   MetaNetX MNXR2269

6. Dihydrofolate Reductase (DHFR), EC 1.5.1.3
   7,8-Dihydrofolate + H+ + NADPH ⇌ NADP+ + 5,6,7,8-Tetrahydrofolate  (cytosol)
   Genes: 1116014.3.44_12.peg
   Rhea 15012; KEGG R00939; MetaNetX MNXR97401

7. 5-Formyltetrahydrofolate:L-glutamate N-formiminotransferase (5MTHFGLUNFT)
   5-formyltetrahydrofolate(2-) + L-glutamate ⇌ H+ + N-Formyl-L-glutamate + 5,6,7,8-Tetrahydrofolate  (cytosol)
   Genes: WP_001300269.1 or WP_000004432.1 or EC2770900_RS28085 or EC2770900_RS25735

8. TetrahydrofolateL-glutamate gamma-ligase (ADP-forming) (FPGS_tm), EC 6.3.2.17
   ATP + L-glutamate + 5,6,7,8-Tetrahydrofolate → ADP + H+ + phosphate + Tetrahydrofolyl-[Glu](2)  (cytosol)
   Genes: 1116014.3.2473_11_19.peg
   MetaNetX MNXR82872

9. Glutamate formiminotransferase (EC 2.1.2.5) @ Glutamate formyltransferase (GLUFORT)
   5-Formiminotetrahydrofolate + L-glutamate ⇌ N-Formimidoyl-L-glutamate + H+ + 5,6,7,8-Tetrahydrofolate  (cytosol)
   Genes: WP_001300269.1 or WP_000004432.1 or EC2770900_RS25735 or EC2770900_RS28085
   MetaNetX MNXR32839

10. Glycine Cleavage System (GLYCL), EC 2.1.2.10
   Glycine + NAD+ + 5,6,7,8-Tetrahydrofolate → CO2 + 5,10-Methylenetetrahydrofolate + NADH + Ammonium  (cytosol)
   Genes: EC2770900_RS13485 or WP_001028614.1
   MetaNetX MNXR83036

11. methylenetetrahydrofolate reductase NADPH2 (METFR), EC 1.5.1.20
   5-Methyltetrahydrofolate + NADP+ ⇌ 2 H+ + 5,10-Methylenetetrahydrofolate + NADPH  (cytosol)
   Genes: WP_000007520.1 or EC2770900_RS21695
   MetaNetX MNXR3645

12. Methylenetetrahydrofolate Dehydrogenase (NADP) (MTHFD), EC 1.5.1.5
   5,10-Methylenetetrahydrofolate + NADP+ ⇌ 5,10-Methenyltetrahydrofolate + NADPH  (cytosol)
   Genes: EC2770900_RS02860 and EC2770900_RS02860
   Rhea 22815; KEGG R01220; MetaNetX MNXR101749

13. aminomethyltransferase (FOMETR)
   5-formyltetrahydrofolate(2-) + H+ ⇌ H2O + 5,10-Methenyltetrahydrofolate  (cytosol)
   Genes: EC2770900_RS13485 or WP_001028614.1
   MetaNetX MNXR2272

14. Methenyltetrahydrofolate Cyclohydrolase (MTHFC), EC 3.5.4.9
   H2O + 5,10-Methenyltetrahydrofolate ⇌ 10-Formyltetrahydrofolate + H+  (cytosol)
   Genes: EC2770900_RS02860 and EC2770900_RS02860
   Rhea 23703; KEGG R01655; MetaNetX MNXR101748

15. Folylpolyglutamate Synthetase (10Fthf) (FPGS7), EC 6.3.2.17
   10-Formyltetrahydrofolate + ATP + 4 L-glutamate → 10-formyltetrahydrofolate-[Glu](5) + ADP + 3 H2O + H+ + phosphate  (cytosol)
   Genes: EC2770900_RS12635 and EC2770900_RS12635
   MetaNetX MNXR81305

16. formyltetrahydrofolate deformylase (FTHFD), EC 3.5.1.10
   10-Formyltetrahydrofolate + H2O → Formate + H+ + 5,6,7,8-Tetrahydrofolate  (cytosol)
   Genes: EC2770900_RS06780 or WP_000555849.1
   MetaNetX MNXR2317

17. rxn03005 (THFHL)
   N2-Formyl-N1-(5-phospho-D-ribosyl)glycinamide + 2 H+ + 5,6,7,8-Tetrahydrofolate ⇌ N1-(5-Phospho-D-ribosyl)glycinamide + H2O + 5,10-Methenyltetrahydrofolate  (cytosol)
   Genes: EC2770900_RS13485 or WP_001028614.1

18. dihydropteroate synthase (FOLD3), EC 2.5.1.15
   2-Amino-4-hydroxy-6-hydroxymethyl-7,8-dihydropteridine diphosphate + 4-Aminobenzoate → Dihydropteroate + Diphosphate  (cytosol)
   Genes: 1116014.3.3513.peg
   MetaNetX MNXR69004

19. alkaline phosphatase (Dihydroneopterin) (AKP1), EC 3.1.3.1
   7,8-dihydroneopterin 3-triphosphate(4-) + 3 H2O → Dihydroneopterin + 2 H+ + 3 phosphate  (cytosol)
   Genes: WP_000814412.1 or EC2770900_RS02210
   MetaNetX MNXR603

20. dihydroneopterin aldolase (DHNPA), EC 4.1.2.25
   Dihydroneopterin → 2-Amino-4-hydroxy-6-hydroxymethyl-7,8-dihydropteridine + glycolaldehyde  (cytosol)
   Genes: 1116014.3.3387_7.peg
   MetaNetX MNXR1567

21. 2-amino-4-hydroxy-6-hydroxymethyldihydropteridine diphosphokinase (HPPK), EC 2.7.6.3
   2-Amino-4-hydroxy-6-hydroxymethyl-7,8-dihydropteridine + ATP → 2-Amino-4-hydroxy-6-hydroxymethyl-7,8-dihydropteridine diphosphate + AMP + H+  (cytosol)
   Genes: 1116014.3.139.peg
   MetaNetX MNXR55638

22. Meso-diaminopimelate D-dehydrogenase (DAPMDH), EC 1.4.1.16
   meso-2,6-Diaminoheptanedioate + H2O + NADP+ ⇌ H+ + L-2-Amino-6-oxopimelate + NADPH + Ammonium  (cytosol)
   Genes: 1116014.3.3050.peg
   MetaNetX MNXR93769

23. Dihydroneopterin triphosphate pyrophosphatase (DNTPPA), EC 3.6.1.-
   7,8-dihydroneopterin 3-triphosphate(4-) + H2O → Dihydroneopterin monophosphate + H+ + Diphosphate  (cytosol)
   MetaNetX MNXR1717

24. Dihydroneopterin monophosphate dephosphorylase (DNMPPA), EC 3.6.1.-
   Dihydroneopterin monophosphate + H2O → Dihydroneopterin + phosphate  (cytosol)
   MetaNetX MNXR1716

25. 5-Formethyltetrahydrofolate Cyclo-Ligase (FTHFCL), EC 6.3.3.2
   5-formyltetrahydrofolate(2-) + ATP → ADP + 5,10-Methenyltetrahydrofolate + phosphate  (cytosol)
   Genes: WP_000192748.1 or EC2770900_RS15965
   Rhea 10491; KEGG R02301; MetaNetX MNXR99668

26. GTP 7, 8-8, 9-Dihydrolase (r0120), EC 3.5.4.16
   GTP + H2O → Formamidopyrimidine nucleoside triphosphate  (cytosol)
   Genes: EC2770900_RS11850 or (WP_001065694.1 or EC2770900_RS20070)
   MetaNetX MNXR2834

27. Formamidopyrimidine Nucleoside Triphosphate 7, 8-8, 9-Dihydrolase (r0775), EC 3.5.4.16
   Formamidopyrimidine nucleoside triphosphate + H2O → 2,5-Diaminopyrimidine nucleoside triphosphate + Formate + H+  (cytosol)
   Genes: EC2770900_RS11850 or (EC2770900_RS20070 or WP_001065694.1)
   MetaNetX MNXR85297

28. GTP 7, 8-8, 9-Dihydrolase (r0777), EC 3.5.4.16
   2,5-Diaminopyrimidine nucleoside triphosphate → 2,5-Diamino-6-(5-triphosphoryl-3,4-trihydroxy-2-oxopentyl)- amino-4-oxopyrimidine  (cytosol)
   Genes: EC2770900_RS11850 or (EC2770900_RS20070 or WP_001065694.1)
   MetaNetX MNXR74388

29. 2-Amino-4-Hydroxy-6- (Erythro-1, 2, 3-Trihydroxypropyl) Dihydropteridine Triphosphate 7, 8-8, 9-Dihydrolase (r0708), EC 3.5.4.16
   7,8-dihydroneopterin 3-triphosphate(4-) + H2O → 2,5-Diamino-6-(5-triphosphoryl-3,4-trihydroxy-2-oxopentyl)- amino-4-oxopyrimidine  (cytosol)
   Genes: EC2770900_RS11850 or (WP_001065694.1 or EC2770900_RS20070)
   MetaNetX MNXR74304